KBase model GCF_000017005.1: Pentose phosphate pathway
Organism: Streptococcus gordonii str. Challis substr. CH1
11 reactions and 11 genes.
The model file names no subsystems; reactions are grouped by the subsystem or pathway that their identifiers have in BiGG, VMH, KEGG or MetaCyc, so a group may be only a fragment of its pathway.

reaction | equation | compartment | EC | gene rule | PMID
2-Deoxy-D-ribose 1-phosphate 1,5-phosphomutase | deoxyribose-1-phosphate <-> deoxyribose-5-phosphate | cytosol | 5.4.2.7 | SGO_RS06210 | -
2-deoxy-D-ribose-5-phosphate acetaldehyde-lyase (D-glyceraldehyde-3-phosphate-forming) | deoxyribose-5-phosphate <-> Acetaldehyde + Glyceraldehyde3-phosphate | cytosol | 4.1.2.4 | SGO_RS05305 | -
sedoheptulose-7-phosphate:D-glyceraldehyde-3-phosphate glyceronetransferase | Glyceraldehyde3-phosphate + Sedoheptulose7-phosphate <-> D-fructose-6-phosphate + D-Erythrose4-phosphate | cytosol | 2.2.1.2 | SGO_RS08765 | -
beta-D-Glucose-6-phosphate:NADP+ 1-oxoreductase | NADP + beta-D-Glucose 6-phosphate <-> NADPH + H+ + 6-phospho-D-glucono-1-5-lactone | cytosol | 1.1.1.49 | SGO_RS03870 | -
6-Phospho-D-glucono-1,5-lactone lactonohydrolase | H2O + 6-phospho-D-glucono-1-5-lactone -> H+ + 6-Phospho-D-gluconate | cytosol | 3.1.1.31 | SGO_RS06975 | -
6-Phospho-D-gluconate:NADP+ 2-oxidoreductase (decarboxylating) | NADP + 6-Phospho-D-gluconate -> NADPH + CO2 + D-Ribulose5-phosphate | cytosol | 1.1.1.351, 1.1.1.44 | SGO_RS02485 | -
D-ribose-5-phosphate aldose-ketose-isomerase | ribose-5-phosphate <-> D-Ribulose5-phosphate | cytosol | 5.3.1.6 | SGO_RS06215 | -
D-Ribulose-5-phosphate 3-epimerase | D-Ribulose5-phosphate <-> D-Xylulose5-phosphate | cytosol | 5.1.3.1 | SGO_RS00970 | -
D-Xylulose 5-phosphate D-glyceraldehyde-3-phosphate-lyase (adding phosphate; acetyl-phosphate-forming) | Phosphate + D-Xylulose5-phosphate -> H2O + Glyceraldehyde3-phosphate + Acetylphosphate | cytosol | 4.1.2.22, 4.1.2.9 | SGO_RS01535 | -
D-Ribose 1,5-phosphomutase | Ribose 1-phosphate <-> ribose-5-phosphate | cytosol | 5.4.2.2, 5.4.2.7 | SGO_RS06210 | -
ATP:D-ribose-5-phosphate diphosphotransferase | ATP + ribose-5-phosphate <-> AMP + H+ + PRPP | cytosol | 2.7.6.1 | SGO_RS06010 and SGO_RS10305 | -

Genes: SGO_RS06215, SGO_RS00970, SGO_RS06975, SGO_RS08765, SGO_RS06210, SGO_RS05305, SGO_RS06010, SGO_RS10305, SGO_RS02485, SGO_RS01535, SGO_RS03870